Teichoic acid biosynthesis - Agrococcus sp. Marseille-Q4369
KEGG pathway agro00552
Organism: Agrococcus sp. Marseille-Q4369 (Prokaryotes > Bacteria > Actinomycetota > Agrococcus)
Projected from a reference pathway through KEGG orthologs, so not all of it need apply to this organism.
Class: Metabolism > Glycan biosynthesis and metabolism

Reactions
di-trans,poly-cis-Undecaprenyl diphosphate => di-trans,poly-cis-Undecaprenyl phosphate. di-trans,poly-cis-Undecaprenyl diphosphate + H2O <=> di-trans,poly-cis-Undecaprenyl phosphate + Orthophosphate (R05627, EC 3.6.1.27). Catalysed by undecaprenyl-diphosphatase: JSQ78_02695.
UDP-N-acetyl-D-glucosamine + di-trans,poly-cis-Undecaprenyl phosphate => N-Acetyl-alpha-D-glucosaminyl-diphospho-ditrans,octacis-undecaprenol. UDP-N-acetyl-D-glucosamine + di-trans,poly-cis-Undecaprenyl phosphate <=> N-Acetyl-alpha-D-glucosaminyl-diphospho-ditrans,octacis-undecaprenol + UMP (R12859, EC 2.7.8.33). Catalysed by UDP-GlcNAc:undecaprenyl-phosphate/decaprenyl-phosphate GlcNAc-1-phosphate transferase: JSQ78_04915.

Other genes on the map
JSQ78_07505: LCP family protein [K01005; EC 2.7.8.-]
